EMBL GEMs Helicobacter canis NCTC 12740: Valine, leucine, and isoleucine metabolism
Organism: Helicobacter canis NCTC 12740
15 reactions and 11 genes.
The model file names no subsystems; reactions are grouped by the subsystem or pathway that their identifiers have in BiGG, VMH, KEGG or MetaCyc, so a group may be only a fragment of its pathway.

1. Acetolactate synthase, EC 2.2.1.6
   H+ + 2 Pyruvate → (S)-2-Acetolactate + CO2  (cytosol)
   Genes: WP_023930619.1 and WP_023930620.1

2. Ketol-acid reductoisomerase (2,3-dihydroxy-3-methylbutanoate), EC 1.1.1.86
   (R)-2,3-Dihydroxy-3-methylbutanoate + NADP+ ⇌ (S)-2-Acetolactate + H+ + NADPH  (cytosol)
   Genes: WP_023929017.1

3. Dihydroxy-acid dehydratase (2,3-dihydroxy-3-methylbutanoate), EC 4.2.1.9
   (R)-2,3-Dihydroxy-3-methylbutanoate → 3-Methyl-2-oxobutanoate + H2O  (cytosol)
   Genes: WP_023930520.1

4. 2-isopropylmalate synthase, EC 2.3.3.13
   3-Methyl-2-oxobutanoate + Acetyl-CoA + H2O → 3-Carboxy-3-hydroxy-4-methylpentanoate + CoA + H+  (cytosol)
   Genes: WP_023929091.1

5. 2-isopropylmalate hydratase, EC 4.2.1.33
   2-Isopropylmaleate + H2O ⇌ 3-Carboxy-3-hydroxy-4-methylpentanoate  (cytosol)
   Genes: WP_023929262.1 and WP_023930503.1

6. Valine transaminase, EC 2.6.1.6
   2-Oxoglutarate + L-Valine ⇌ 3-Methyl-2-oxobutanoate + L-Glutamate  (cytosol)
   Genes: WP_023929383.1

7. Isoleucine transaminase, EC 2.6.1.42
   2-Oxoglutarate + L-Isoleucine ⇌ (S)-3-Methyl-2-oxopentanoate + L-Glutamate  (cytosol)
   Genes: WP_023929383.1

8. Leucine transaminase (irreversible), EC 2.6.1.67
   4-Methyl-2-oxopentanoate + L-Glutamate → 2-Oxoglutarate + L-Leucine  (cytosol)
   Genes: WP_023929383.1

9. 3-isopropylmalate dehydrogenase, EC 1.1.1.85
   3-Carboxy-2-hydroxy-4-methylpentanoate + NAD+ → 3-Carboxy-4-methyl-2-oxopentanoate + H+ + NADH  (cytosol)
   Genes: WP_023930504.1

10. 2-Oxo-4-methyl-3-carboxypentanoate decarboxylation, EC 1.1.1.85
   3-Carboxy-4-methyl-2-oxopentanoate + H+ → 4-Methyl-2-oxopentanoate + CO2  (cytosol)
   Genes: none (spontaneous)

11. 3-isopropylmalate dehydratase, EC 4.2.1.33
   3-Carboxy-2-hydroxy-4-methylpentanoate ⇌ 2-Isopropylmaleate + H2O  (cytosol)
   Genes: WP_023929262.1 and WP_023930503.1

12. L-threonine deaminase, EC 4.3.1.19
   L-Threonine → 2-Oxobutanoate + Ammonium  (cytosol)
   Genes: WP_023929936.1 or WP_034578220.1

13. 2-aceto-2-hydroxybutanoate synthase, EC 2.2.1.6
   2-Oxobutanoate + H+ + Pyruvate → (S)-2-Aceto-2-hydroxybutanoate + CO2  (cytosol)
   Genes: WP_023930619.1 and WP_023930620.1

14. Ketol-acid reductoisomerase (2-Acetolactate), EC 1.1.1.86
   (S)-2-Aceto-2-hydroxybutanoate + H+ + NADPH ⇌ (R)-2,3-Dihydroxy-3-methylpentanoate + NADP+  (cytosol)
   Genes: WP_023929017.1

15. Dihydroxy-acid dehydratase (2,3-dihydroxy-3-methylpentanoate), EC 4.2.1.9
   (R)-2,3-Dihydroxy-3-methylpentanoate → (S)-3-Methyl-2-oxopentanoate + H2O  (cytosol)
   Genes: WP_023930520.1

Genes: WP_023930619.1, WP_023930620.1, WP_023930520.1, WP_023929383.1, WP_023930504.1, WP_023929262.1, WP_023930503.1, WP_023929091.1, WP_023929017.1, WP_023929936.1, WP_034578220.1